Cofactor and Prosthetic Group Metabolism in an organism or community that the file does not name
Subsystem of SRR9275163.asm1 (Gibbons-Lab/2021_microbiome_course_data), a genome-scale metabolic model of an organism or community that the file does not name. It holds 19 reactions and 16 genes.
The model file names no subsystems; reactions are grouped by the subsystem or pathway that their identifiers have in BiGG, VMH, KEGG or MetaCyc, so a group may be only a fragment of its pathway.

1. 4-(cytidine 5'-diphospho)-2-C-methyl-D-erythritol kinase (CDPMEK_1)
   4-(cytidine 5'-diphospho)-2-C-methyl-D-erythritol + ATP -> 2-phospho-4-(cytidine 5'-diphospho)-2-C-methyl-D-erythritol + ADP + H+  (cytosol)
   Genes: k141_38_16

2. Dephospho-CoA kinase (DPCOAK_1)
   ATP + Dephospho-CoA -> ADP + CoA + H+  (cytosol)
   Genes: k141_25_75

3. GTP cyclohydrolase II (GTPCII_1)
   GTP + 3 H2O -> 2 5 Diamino 6 hydroxy 4 5 phosphoribosylamino pyrimidine + Formate + 2 H+ + Diphosphate  (cytosol)

4. ATP:GTP 3'-diphosphotransferase (GTPDPK_1), EC 2.7.6.5
   ATP + GTP -> AMP + Guanosine 3'-diphosphate 5'-triphosphate + H+  (cytosol)
   Genes: k141_32_108 or k141_32_141

5. Hydroxymethylpyrimidine kinase (ATP) (HMPK1_1)
   4-Amino-5-hydroxymethyl-2-methylpyrimidine + ATP -> 4-Amino-2-methyl-5-phosphomethylpyrimidine + ADP + H+  (cytosol)
   Genes: k141_57_19

6. Lipoate-ATP adenylate transferase (LIPATPT_2)
   ATP + H+ + Lipoate -> Lipoyl-AMP + Diphosphate  (cytosol)
   Genes: k141_13_15

7. NAD kinase (NADK_1)
   ATP + NAD+ -> ADP + NADP+ + H+  (cytosol)
   Genes: k141_25_125

8. Pyridoxal kinase (PYDXK_1)
   ATP + Pyridoxal -> ADP + Pyridoxal 5'-phosphate + H+  (cytosol)
   Genes: k141_57_19

9. Riboflavin kinase (RBFK_1)
   ATP + Riboflavin C17H20N4O6 -> ADP + FMN C17H19N4O9P + H+  (cytosol)
   Genes: k141_23_87

10. FMN adenylyltransferase (FMNAT_1)
   ATP + FMN C17H19N4O9P + H+ -> FAD + Diphosphate  (cytosol)
   Genes: k141_23_87

11. Staphyloferrin A Mediated Iron Acquisition (SMIA1)
   Fe2+ + Staphyloferrin A <-> Iron bound extracellular staphyloferrin A  (extracellular space)
   Genes: k141_25_79

12. Staphyloferrin B Mediated Iron Acquisition (SMIB1)
   Fe2+ + Staphyloferrin B <-> Iron bound extracellular staphyloferrin B  (extracellular space)
   Genes: k141_25_79

13. Hydrogen peroxide reductase (thioredoxin) (THIORDXi), EC 1.11.1.15, 1.11.1.16
   Hydrogen peroxide + Reduced thioredoxin -> 2 H2O + Oxidized thioredoxin  (cytosol)
   Genes: k141_13_23 or k141_21_12 or k141_8_226 or (k141_13_23 and k141_21_12)

14. Thiazole phosphate synthesis (THZPSN_1)
   ATP + L-Cysteine + 1-deoxy-D-xylulose 5-phosphate + L-Tyrosine -> 4-Hydroxy-benzyl alcohol + 4-Methyl-5-(2-phosphoethyl)-thiazole + L-Alanine + AMP + CO2 + H2O + Diphosphate + H+  (cytosol)
   Genes: k141_32_80

15. Glycine-cleavage complex (GCCa_1)
   GcvH N6-(lipoyl)lysine + Glycine + H+ -> CO2 + S-Aminomethyldihydrolipoylprotein (gcvH)  (cytosol)
   Genes: k141_13_19

16. Glycine cleavage complex (GCCb_1)
   S-Aminomethyldihydrolipoylprotein (gcvH) + 5,6,7,8-Tetrahydrofolate -> Dihydrolipolprotein (gcvH) + 5,10-Methylenetetrahydrofolate + Ammonium  (cytosol)
   Genes: k141_13_19

17. Glycine-cleavage complex (GCCc_1)
   Dihydrolipolprotein (gcvH) + NAD+ <-> GcvH N6-(lipoyl)lysine + H+ + NADH  (cytosol)
   Genes: k141_13_19 and k141_56_7

18. GcvH-L complex ADP ribosylation (GCVHADPr)
   N-Lipoyl gcvh-L protein + NAD+ -> N-Lipoyl ADP-ribose gcvh-L protein + Nicotinamide  (cytosol)

19. GcvH-L complex reverse ADP ribosylation (GCVHRADPr)
   N-Lipoyl ADP-ribose gcvh-L protein + H2O -> ADPribose + N-Lipoyl gcvh-L protein + H+  (cytosol)
   Genes: k141_32_36

Genes: k141_38_16, k141_25_75, k141_23_87, k141_13_19, k141_56_7, k141_32_36, k141_32_108, k141_32_141, k141_57_19, k141_13_15, k141_25_125, k141_25_79, k141_13_23, k141_21_12, k141_8_226, k141_32_80